One subsystem of BiGGr 562_63820, a genome-scale metabolic model of Escherichia coli (genome 562.63820): 7 reactions and 10 genes.
The model file names no subsystems; reactions are grouped by the subsystem or pathway that their identifiers have in BiGG, VMH, KEGG or MetaCyc, so a group may be only a fragment of its pathway.

reaction | equation | compartment | EC | gene rule | PMID
Isocitrate lyase | isocitrate(3-) → glyoxylate + succinate(2-) | cytosol | 4.1.3.1 | NKCNECJK_04347 | -
malate synthase | acetyl-CoA(4-) + glyoxylate + H2O → coenzyme A(4-) + hydron + (S)-malate(2-) | cytosol | 2.3.3.9 | NKCNECJK_04348 or NKCNECJK_00746 | -
malic enzyme (NAD) | (S)-malate(2-) + NAD(1-) → CO2 + NADH(2-) + pyruvate | cytosol | 1.1.1.38, 1.1.1.39 | NKCNECJK_02435 | -
malic enzyme (NADP) | (S)-malate(2-) + NADP(3-) → CO2 + NADPH(4-) + pyruvate | cytosol | 1.1.1.40 | NKCNECJK_01394 | -
inorganic triphosphatase | H2O + triphosphate(4-) → hydron + phosphate + diphosphate(3-) | cytosol | 3.6.1.25 | NKCNECJK_01354 or NKCNECJK_01106 or NKCNECJK_00662 | -
phosphoenolpyruvate carboxykinase | ATP(4-) + oxaloacetate(2-) → ADP(3-) + CO2 + phosphonatoenolpyruvate | cytosol | 4.1.1.49 | NKCNECJK_00347 | -
phosphoenolpyruvate carboxylase | CO2 + H2O + phosphonatoenolpyruvate → hydron + oxaloacetate(2-) + phosphate | cytosol | 4.1.1.31 | NKCNECJK_04415 | -

Genes: NKCNECJK_00347, NKCNECJK_02435, NKCNECJK_04347, NKCNECJK_04415, NKCNECJK_04348, NKCNECJK_00746, NKCNECJK_01394, NKCNECJK_01354, NKCNECJK_01106, NKCNECJK_00662

Subsystem: Anaplerotic Reactions